Pyruvate metabolism in Streptococcus thermophilus LMD 9
Subsystem of AGORA2 Streptococcus thermophilus LMD 9, a genome-scale metabolic model of Streptococcus thermophilus LMD 9, version 2.01. It holds 15 reactions and 31 genes.

1. aldehyde dehydrogenase (aminoacetaldehyde, nad[c]), EC 1.2.1.3
   Aminoacetaldehyde + H2O + NAD+ <-> Glycine + 2 H+ + NADH  (cytosol)
   Genes: WP_014622017.1 or WP_014727733.1

2. acetaldehyde dehydrogenase (acetylating), EC 1.2.1.10
   Acetaldehyde + CoA + NAD+ <-> Acetyl-CoA + H+ + NADH  (cytosol)
   Genes: STER_RS09075 or STER_RS09095 or STER_RS09085 or STER_RS09080 or STER_RS09090

3. Acetyl-CoA:carbon-dioxide ligase (ADP-forming), EC 6.4.1.2
   Acetyl-CoA + Carboxybiotin-carboxyl-carrier protein -> Holocarboxylase (biotin covalent bound to Lys residue of apoC) + Malonyl-CoA  (cytosol)
   Genes: STER_RS02145 and STER_RS02150

4. phosphotransacetylase, EC 2.3.1.8
   Acetyl-CoA + phosphate <-> Acetyl phosphate + CoA  (cytosol)
   Genes: WP_011681424.1 or STER_RS06985

5. acetate kinase, EC 2.7.2.1
   Acetate + ATP <-> Acetyl phosphate + ADP  (cytosol)
   Genes: STER_RS08960 or WP_011681683.1

6. (R)-Acetoin racemase
   (R)-Acetoin <-> (S)-Acetoin  (cytosol)
   Genes: rpe [WP_002946609.1] or STER_RS08655

7. alcohol dehydrogenase (glycerol), EC 1.1.1.1
   D-Glyceraldehyde + H+ + NADH <-> Glycerol + NAD+  (cytosol)
   Genes: WP_014622018.1 or STER_RS09095 or STER_RS09080 or STER_RS09090 or STER_RS09075 or WP_041827788.1 or STER_RS04695 or STER_RS09085

8. L-Lactate dehydrogenase, irreversible
   2 Ferricytochrome c + L-lactate -> 2 Ferrocytochrome C + 2 H+ + Pyruvate  (cytosol)
   Genes: H0506_RS05880 [WP_011226177.1] or STER_RS06205 or WP_011680946.1 or STER_RS03415

9. 2-aceto-2-hydroxybutanoate synthase, EC 2.2.1.6
   2-Oxobutanoate + H+ + Pyruvate -> (S)-2-Aceto-2-hydroxybutanoate + CO2  (cytosol)
   Genes: WP_011681694.1 or alsS [WP_002950643.1]

10. pyruvate formate lyase, EC 2.3.1.54
   CoA + Pyruvate -> Acetyl-CoA + Formate  (cytosol)
   Genes: STER_RS07960 or STER_RS07875

11. L-Lactate dehydrogenase (ubiquinone), EC 1.1.2.3
   L-lactate + Ubiquinone-8 -> Pyruvate + Ubiquinol-8  (cytosol)
   Genes: H0506_RS05880 [WP_011226177.1] or STER_RS06205 or STER_RS03415 or WP_011680946.1

12. L-Lactate dehydrogenase (menaquinone), EC 1.1.2.3
   L-lactate + Menaquinone 8 -> Menaquinol 8 + Pyruvate  (cytosol)
   Genes: H0506_RS05880 [WP_011226177.1] or WP_011680946.1 or STER_RS03415 or STER_RS06205

13. phosphoenolpyruvate carboxylase, reversible, EC 4.1.1.31
   H+ + Oxaloacetate + phosphate <-> CO2 + H2O + Phosphoenolpyruvate  (cytosol)
   Genes: WP_011680994.1 or STER_RS03730

14. Hydroxyacylglutathione Hydrolase, EC 3.1.2.6
   H2O + (R)-S-lactoylglutathionate(1-) -> Reduced glutathione + H+ + D-lactate  (cytosol)
   Genes: STER_RS04240

15. Lactoylglutathione Lyase, EC 4.4.1.5
   Reduced glutathione + methylglyoxal -> (R)-S-lactoylglutathionate(1-)  (cytosol)
   Genes: WP_011681476.1 or STER_RS07330

Genes: WP_014622017.1, WP_014727733.1, STER_RS09075, STER_RS09095, STER_RS09085, STER_RS09080, STER_RS09090, STER_RS02145, STER_RS02150, WP_011681694.1, alsS, STER_RS08960, WP_011681683.1, rpe, STER_RS08655, WP_014622018.1, WP_041827788.1, STER_RS04695, STER_RS04240, WP_011681476.1, STER_RS07330, H0506_RS05880, STER_RS06205, WP_011680946.1, STER_RS03415, STER_RS07960, STER_RS07875, WP_011680994.1, STER_RS03730, WP_011681424.1, STER_RS06985